# Non-homologous end-joining - Mycobacterium intracellulare subsp. chimaera
KEGG pathway mchi03450
Organism: Mycobacterium intracellulare subsp. chimaera (Prokaryotes > Bacteria > Actinomycetota > Mycobacterium)
Derived from the reference map by orthology, which does not show that the pathway is active here.
Class: Genetic Information Processing > Replication and repair

## Genes
* AN480_29475: Ku protein [K10979]
* AN480_15575: ATP-dependent DNA ligase [K01971; EC 6.5.1.1]
* AN480_05800: ATP-dependent DNA ligase [K01971; EC 6.5.1.1]
* AN480_15580: ATP-dependent DNA ligase [K01971; EC 6.5.1.1]
